Reactions with no subsystem in Corynebacterium aurimucosum (strain ATCC 700975 / DSM 44827 / CN-1) (part 1 of 5)
Subsystem of Path2Models BMID000000141198, a genome-scale metabolic model of Corynebacterium aurimucosum (strain ATCC 700975 / DSM 44827 / CN-1). It holds 709 reactions and 420 genes.

reaction | equation | compartment | EC | gene rule | PMID
Cystathionine L-homocysteine-lyase (deaminating) | H2O + cystathionine <-> homocysteine zwitterion + NH4(+) + pyruvate | intracellular | 4.4.1.8 | CAURI_RS09515 | -
MNXR2930_i | H(+) + 2 L-methionine zwitterion <-> S-methyl-L-methionine zwitterion + homocysteine zwitterion | intracellular | 2.1.1.10 | MetaCyc_GMCS_824_MONOMER or MetaCyc_GMCS_2641_MONOMER | -
MNXR37222_i | 4 H(+) + H2O + 4 porphobilinogen(1-) <-> 4 H(+) + 4 NH4(+) + hydroxymethylbilane | intracellular | 2.5.1.61 | MetaCyc_GMCS_213_MONOMER | -
MNXR32575_i | H2O + uroporphyrinogen III(8-) <-> hydroxymethylbilane | intracellular | 4.2.1.75 | MetaCyc_GMCS_212_MONOMER | -
R07641 | 2 H(+) + carbamoyl phosphate(2-) + 2 ADP + phosphate <-> NH4(+) + 2 ATP + bicarbonate | intracellular | 6.3.4.16, 6.3.5.5 | MetaCyc_GMCS_290_MONOMER or MetaCyc_GMCS_291_MONOMER | -
biotin-carboxyl-carrier-protein:carbon-dioxide ligase (ADP-forming) | ATP + bicarbonate + Holo-[carboxylase] <-> Carboxybiotin-carboxyl-carrier protein + ADP + phosphate | intracellular | 6.3.4.14 | CAURI_RS02965 or CAURI_RS03140 | -
Acetyl-CoA:carbon-dioxide ligase (ADP-forming) | acetyl-CoA(4-) + Carboxybiotin-carboxyl-carrier protein <-> malonyl-CoA(5-) + Holo-[carboxylase] | intracellular | 6.4.1.2 | CAURI_RS02965 or CAURI_RS03140 | -
MNXR6776_i | oxaloacetate + phosphate <-> bicarbonate + phosphoenolpyruvate | intracellular | 4.1.1.31 | MetaCyc_GMCS_1225_MONOMER | -
MNXR61460_i | H(+) + NADH(2-) + bicarbonate + propanoyl-CoA <-> CoA + H2O + 2-methyl-3-oxopropanoate + NAD(+) | intracellular | 1.2.1.27 | MetaCyc_GMCS_1012_MONOMER | -
2-Propyn-1-al:NAD+ oxidoreductase | H2O + prop-2-ynal + NAD(+) <-> 2 H(+) + NADH(2-) + propynoate | intracellular | 1.2.1.3 | exaC | -
pyruvate:NAD+ 2-oxidoreductase (CoA-acetylating) | CoA + pyruvate + NAD(+) <-> NADH(2-) + CO(2) + acetyl-CoA(4-) | intracellular | 1.2.1.-, 1.2.1.51, 1.2.4.1, 1.8.1.4, 2.3.1.12 | lpdA or CAURI_RS02885 or aceE or pflB or MetaCyc_GMCS_2341_MONOMER or MetaCyc_GMCS_1127_MONOMER | -
MNXR61943_i | H(+) + acetyl-CoA(4-) + NADPH + malonyl-CoA <-> CoA + CO(2) + oleate + NADP(+) | intracellular | 2.3.1.85 | MetaCyc_GMCS_2625_MONOMER or MetaCyc_GMCS_233_MONOMER | -
2-Oxoglutarate dehydrogenase complex | CoA + 2-oxoglutarate + NAD(+) <-> NADH(2-) + CO(2) + succinyl-CoA(5-) | intracellular | 1.2.1.52, 1.2.4.2, 1.8.1.4, 2.3.1.61 | lpdA or CAURI_RS02885 or sucB | -
2-oxoglutarate:[dihydrolipoyllysine-residue succinyltransferase]-lipoyllysine 2-oxidoreductase (decarboxylating, acceptor-succinylating) | 2 H(+) + 2-oxoglutarate + Enzyme N6-(lipoyl)lysine <-> CO(2) + [Dihydrolipoyllysine-residue succinyltransferase] S-succinyldihydrolipoyllysine | intracellular | 1.2.4.2 | lpdA or CAURI_RS02885 or sucB | -
R09094 | H(+) + formate <-> CO(2) + H2 | intracellular | - | cauri_0962 or fdnG or CAURI_RS05085 | -
RXN-13158.c | NAD(+) + (2R,3S)-3-isopropylmalate(2-) <-> NADH(2-) + CO(2) + 4-methyl-2-oxopentanoate | intracellular | 1.1.1.85 | CAURI_RS05930 or MetaCyc_GMCS_337_MONOMER | -
MNXR36837_i | CO(2) + a 3-oxoacyl-[acp] + holo-[acyl-carrier protein] <-> a 2,3,4-saturated fatty acyl-[acp] + a malonyl-[acp] | intracellular | 2.3.1.41 | MetaCyc_GMCS_2625_MONOMER or MetaCyc_GMCS_233_MONOMER | -
MNXR63931_i | a 1,2-diacylglycerol-3-phosphate + holo-[acyl-carrier protein] <-> 1-acyl-sn-glycerol 3-phosphate + a 2,3,4-saturated fatty acyl-[acp] | intracellular | 2.3.1.51 | - | -
acyl-ACP:1-acyl-sn-glycerol-3-phosphate 2-O-acyltransferase | a 1,2-diacylglycerol-3-phosphate + holo-[acyl-carrier protein] <-> 1-acyl-sn-glycerol 3-phosphate + acyl-[acyl-carrier protein] | intracellular | 2.3.1.51 | MetaCyc_GMCS_670_MONOMER | -
MNXR20330_i | H(+) + NADH(2-) + a trans-2-enoyl-[acyl-carrier protein] <-> a 2,3,4-saturated fatty acyl-[acp] + NAD(+) | intracellular | 1.3.1.9 | - | -
MNXR20331_i | H(+) + a trans-2-enoyl-[acyl-carrier protein] + NADPH <-> NADP(+) + a 2,3,4-saturated fatty acyl-[acp] | intracellular | 1.3.1.10 | MetaCyc_GMCS_2625_MONOMER or MetaCyc_GMCS_233_MONOMER | -
MNXR64043_i | H(+) + a cis-delta21-3-oxo-C40:1-[acp] + NADPH <-> a cis-delta21-3-hydroxyC40:1-[acp] + NADP(+) | intracellular | 1.1.1.100 | MetaCyc_GMCS_1954_MONOMER | -
RXN-14066 | betaine aldehyde + NADP(+) + H2O <-> 2 H(+) + betaine + NADPH | intracellular | - | MetaCyc_GMCS_2014_MONOMER | -
MNXR23894_i | H(+) + a cis-vaccen-2-enoyl-[acp] + NADPH <-> a cis-vaccenoyl-[acp] + NADP(+) | intracellular | - | - | -
MNXR37890_i | H(+) + cis-vaccenate + holo-[acyl-carrier protein] <-> a cis-vaccenoyl-[acp] + H2O | intracellular | 3.1.2.14 | - | -
MNXR23883_i | H(+) + NADPH + a trans hexadecenoyl-[acp] <-> a palmitoyl-[acp] + NADP(+) | intracellular | 1.3.1.39 | - | -
RXN3O-1803 | a palmitoyl-[acp] + a malonyl-[acp] <-> a 3-oxo-stearoyl-[acp] + CO(2) + holo-[acyl-carrier protein] | intracellular | - | - | -
MNXR23932_i | H(+) + a 3-oxo-stearoyl-[acp] + NADPH <-> a (R)-3-hydroxystearoyl-[acp] + NADP(+) | intracellular | 1.1.1.100 | MetaCyc_GMCS_1954_MONOMER | -
MNXR23933_i | a trans-octadec-2-enoyl-[acp] + H2O <-> a (R)-3-hydroxystearoyl-[acp] | intracellular | 4.2.1.59 | - | -
reduced-riboflavin:NADP+ oxidoreductase | 2 H(+) + riboflavin + NADPH <-> H(+) + reduced riboflavin + NADP(+) | intracellular | 1.5.1.30, 1.5.1.41 | MetaCyc_GMCS_86_MONOMER | -
MNXR64079_i | H(+) + a cis,cis-delta17,29-3-oxo-C48:2-[acp] + NADPH <-> a cis,cis-delta17,29-3-hydroxyC48:2-[acp] + NADP(+) | intracellular | 1.1.1.100 | MetaCyc_GMCS_1954_MONOMER | -
RXN3O-5293 | a stearoyl-[acp] + NADP(+) <-> a trans-octadec-2-enoyl-[acp] + NADPH + H(+) | intracellular | - | - | -
MNXR23882_i | H(+) + NADPH + a 3-oxo-palmitoyl-[acp] <-> an (R)-3-hydroxypalmitoyl-[acp] + NADP(+) | intracellular | 1.1.1.100 | MetaCyc_GMCS_1954_MONOMER | -
MNXR20008_i | H2O + a trans hexadecenoyl-[acp] <-> an (R)-3-hydroxypalmitoyl-[acp] | intracellular | 4.2.1.59 | MetaCyc_GMCS_2625_MONOMER or MetaCyc_GMCS_233_MONOMER | -
MNXR22342_i | H(+) + NADPH + 3-[(3aS,4S,7aS)-7a-methyl-1,5-dioxo-octahydro-1H-inden-4-yl]propanoyl-CoA <-> 5-hydroxy-3-[(3aS,4S,5R,7aS)-7a-methyl-1,5-dioxo-octahydro-1H-inden-4-yl]propanoyl-CoA + NADP(+) | intracellular | 1.1.1.145 | - | -
MNXR62680_i | AH2 + (2E)-3-[(3aS,4S,5R,7aS)-5-hydroxy-7a-methyl-1-oxo-octahydro-1H-inden-4-yl]prop-2-enoyl-CoA <-> 5-hydroxy-3-[(3aS,4S,5R,7aS)-7a-methyl-1,5-dioxo-octahydro-1H-inden-4-yl]propanoyl-CoA + an oxidized electron acceptor | intracellular | 1.3.99.- | - | -
succinate:acceptor oxidoreductase | AH2 + fumarate(2-) <-> succinate(2-) + an oxidized electron acceptor | intracellular | 1.3.99.1 | CAURI_RS01455 or CAURI_RS01460 or CAURI_RS01465 or MetaCyc_GMCS_1149_MONOMER or MetaCyc_GMCS_1147_MONOMER | -
MNXR63289_i | H(+) + 2-acetyllactate + an oxidized electron acceptor <-> CO(2) + butane-2,3-dione + AH2 | intracellular | - | - | -
MNXR63676_i | AH2 + benzoylsuccinyl-CoA <-> 2-carboxymethyl-3-hydroxyphenylpropionyl-CoA + an oxidized electron acceptor | intracellular | - | MetaCyc_GMCS_859_MONOMER | -
MNXR61977_i | 2 H(+) + 3 AH2 + heme b + 3 dioxygen <-> Fe(2+) + 3 H2O + biliverdin(2-) + carbon monoxide + 3 an oxidized electron acceptor | intracellular | 1.14.99.3 | MetaCyc_GMCS_1096_MONOMER | -
MNXR57577_i | 3 H(+) + 5'-deoxyadenosine + formate + L-methionine zwitterion + 4-amino-2-methyl-5-phosphonatomethylpyrimidine(2-) + carbon monoxide <-> S-adenosyl-L-methionine + 5-amino-1-(5-phosphonato-D-ribosyl)imidazol-3-ium | intracellular | 4.1.99.17 | MetaCyc_GMCS_539_MONOMER | -
MNXR6043_i | S-adenosyl-L-homocysteine + precorrin-2(7-) <-> S-adenosyl-L-methionine + precorrin-1(8-) | intracellular | 2.1.1.107 | MetaCyc_GMCS_82_MONOMER | -
S-adenosyl-L-methionine:uroporphyrinogen-III C-methyltransferase | H(+) + S-adenosyl-L-homocysteine + precorrin-1(8-) <-> S-adenosyl-L-methionine + uroporphyrinogen III(8-) | intracellular | 2.1.1.107 | - | -
MNXR5286_i | H(+) + 2 S-adenosyl-L-homocysteine + precorrin-2(7-) <-> 2 S-adenosyl-L-methionine + uroporphyrinogen III(8-) | intracellular | 2.1.1.107 | MetaCyc_GMCS_82_MONOMER | -
MNXR49040_i | H(+) + biotin + 2 5'-deoxyadenosine + 2 L-methionine zwitterion + an unsulfurated sulfur acceptor <-> dethiobiotin(1-) + 2 S-adenosyl-L-methionine + S-sulfanyl-[acceptor] | intracellular | 2.8.1.6 | MetaCyc_GMCS_1995_MONOMER | -
MNXR49618_i | an L-cysteine desulfurase + S-sulfanyl-[acceptor] <-> an [L-cysteine desulfurase]-S-sulfanyl-L-cysteine + a sulfur acceptor | intracellular | - | MetaCyc_GMCS_785_MONOMER or MetaCyc_GMCS_250_MONOMER | -
MNXR22265_i | AMP + an L-cysteine desulfurase + a thiocarboxy-adenylated-[ThiS-Protein] <-> an [L-cysteine desulfurase]-S-sulfanyl-L-cysteine + a carboxy-adenylated-[ThiS sulfur-carrier protein] | intracellular | - | - | -
MNXR24160_i | L-cysteine zwitterion + an L-cysteine desulfurase <-> L-alanine zwitterion + an [L-cysteine desulfurase]-S-sulfanyl-L-cysteine | intracellular | 2.8.1.7 | MetaCyc_GMCS_785_MONOMER or MetaCyc_GMCS_250_MONOMER | -
MNXR49832_i | L-cysteine zwitterion + a [ThiI sulfur-carrier protein]-L-cysteine <-> a [ThiI sulfur-carrier protein]-S-sulfanylcysteine + L-alanine zwitterion | intracellular | 2.8.1.7 | MetaCyc_GMCS_785_MONOMER or MetaCyc_GMCS_250_MONOMER | -
MNXR24016_i | a ThiI sulfur-carrier protein + AMP + a thiocarboxy-adenylated-[ThiS-Protein] <-> a [ThiI sulfur-carrier protein]-S-sulfanylcysteine + a carboxy-adenylated-[ThiS sulfur-carrier protein] | intracellular | - | - | -
MNXR24017_i | diphosphate(3-) + a carboxy-adenylated-[ThiS sulfur-carrier protein] <-> a ThiS sulfur-carrier protein + ATP | intracellular | 2.7.7.73 | - | -
MNXR24802_i | 2-iminoacetate + 1-deoxy-D-xylulose 5-phosphate(2-) + a thiocarboxy-adenylated-[ThiS-Protein] <-> a ThiS sulfur-carrier protein + 2 H2O + (R,Z)- 2-(2-carboxy-4-methylthiazol-5(2H)-ylidene)ethyl phosphate | intracellular | 2.8.1.10 | MetaCyc_GMCS_543_MONOMER | -
MNXR62641_i | 2 H(+) + 2-Methyl-4-amino-5-hydroxymethylpyrimidine diphosphate + (R,Z)- 2-(2-carboxy-4-methylthiazol-5(2H)-ylidene)ethyl phosphate <-> diphosphate(3-) + CO(2) + thiamine(1+) monophosphate(2-) | intracellular | 2.5.1.3 | MetaCyc_GMCS_540_MONOMER | -
MNXR36778_i | a 3-oxo-cis-vaccenoyl-[acp] + CO(2) + holo-[acyl-carrier protein] <-> a palmitoleoyl-[acp] + a malonyl-[acp] | intracellular | 2.3.1.179 | - | -
MNXR37888_i | H2O + a palmitoleoyl-[acp] <-> H(+) + holo-[acyl-carrier protein] + palmitoleate | intracellular | 3.1.2.14 | - | -
MNXR37831_i | 3 H2O + isobutyryl-CoA + 2 a malonyl-[acp] <-> CoA + 4 dioxygen + 8-methylnonenoate + 2 holo-[acyl-carrier protein] | intracellular | - | MetaCyc_GMCS_2625_MONOMER or MetaCyc_GMCS_233_MONOMER | -
MNXR37884_i | CO(2) + a 3-oxo-myristoyl-[acp] + holo-[acyl-carrier protein] <-> a dodecanoyl-[acp] + a malonyl-[acp] | intracellular | 2.3.1.41 | MetaCyc_GMCS_2625_MONOMER or MetaCyc_GMCS_233_MONOMER | -
MNXR37885_i | CO(2) + a 3-oxo-palmitoyl-[acp] + holo-[acyl-carrier protein] <-> a myristoyl-[acp] + a malonyl-[acp] | intracellular | 2.3.1.41 | - | -
MNXR23880_i | H(+) + NADPH + a trans tetradec-2-enoyl-[acp] <-> NADP(+) + a myristoyl-[acp] | intracellular | 1.3.1.39 | MetaCyc_GMCS_2625_MONOMER or MetaCyc_GMCS_233_MONOMER | -
MNXR23953_i | H(+) + NADH(2-) + a trans tetradec-2-enoyl-[acp] <-> a myristoyl-[acp] + NAD(+) | intracellular | 1.3.1.9 | - | -
MNXR63797_i | H(+) + a myristoyl-[acp] + malonyl-CoA <-> CoA + CO(2) + a 3-oxo-palmitoyl-[acp] | intracellular | 2.3.1.41 | MetaCyc_GMCS_2625_MONOMER or MetaCyc_GMCS_233_MONOMER | -
MNXR61944_i | H(+) + NADH(2-) + acetyl-CoA(4-) + NADPH + malonyl-CoA <-> CoA + CO(2) + acyl-CoA + NADP(+) + NAD(+) | intracellular | 2.3.1.86 | MetaCyc_GMCS_2625_MONOMER or MetaCyc_GMCS_233_MONOMER | -
MNXR22988_i | diphosphate(3-) + AMP + acyl-CoA <-> CoA + ATP + oleate | intracellular | 6.2.1.3 | MetaCyc_GMCS_2122_MONOMER or MetaCyc_GMCS_1895_MONOMER or MetaCyc_GMCS_1167_MONOMER or MetaCyc_GMCS_814_MONOMER or MetaCyc_GMCS_229_MONOMER or MetaCyc_GMCS_230_MONOMER | -
MNXR62631_i | H2O + a dietary all-trans-retinyl ester <-> oleate + all-trans-retinol | intracellular | 3.1.1.3 | MetaCyc_GMCS_1991_MONOMER | -
MNXR22237_i | H2O + an all-trans-retinyl ester <-> oleate + all-trans-retinol | intracellular | 3.1.1.1 | MetaCyc_GMCS_2126_MONOMER | -
MNXR2010_i | diphosphate(3-) + AMP + oleoyl-CoA(4-) <-> CoA + ATP + oleate | intracellular | 6.2.1.3 | MetaCyc_GMCS_2122_MONOMER or MetaCyc_GMCS_1895_MONOMER or MetaCyc_GMCS_1167_MONOMER or MetaCyc_GMCS_814_MONOMER or MetaCyc_GMCS_229_MONOMER or MetaCyc_GMCS_230_MONOMER | -
MNXR20070_i | dioxygen + acyl-CoA <-> hydrogen peroxide + a trans-2-enoyl-CoA | intracellular | 1.3.3.6 | MetaCyc_GMCS_1952_MONOMER | -
MNXR20332_i | a cis-3-enoyl-CoA <-> a trans-2-enoyl-CoA | intracellular | 5.3.3.8 | MetaCyc_GMCS_1020_MONOMER | -
MNXR20333_i | H2O + a trans-2-enoyl-CoA <-> a (3S)-3-hydroxyacyl-CoA | intracellular | 4.2.1.17, 4.2.1.74 | MetaCyc_GMCS_1020_MONOMER or MetaCyc_GMCS_1021_MONOMER or MetaCyc_GMCS_859_MONOMER or MetaCyc_GMCS_121_MONOMER or MetaCyc_GMCS_552_MONOMER | -
MNXR20609_i | a (3R)-3-hydroxyacyl-CoA <-> a (3S)-3-hydroxyacyl-CoA | intracellular | 5.1.2.3 | MetaCyc_GMCS_859_MONOMER | -
MNXR61444_i | H(+) + NADH(2-) + 3-oxo-fatty acyl-CoA(4-) <-> a (3S)-3-hydroxyacyl-CoA + NAD(+) | intracellular | 1.1.1.211, 1.1.1.35 | MetaCyc_GMCS_859_MONOMER | -
L-Histidinol:NAD+ oxidoreductase | 3 H(+) + 2 NADH(2-) + L-histidine zwitterion <-> L-histidinol(1+) + H2O + 2 NAD(+) | intracellular | 1.1.1.23 | hisD or MetaCyc_GMCS_2073_MONOMER | -
MNXR62331_i | H(+) + NADH(2-) + bicarbonate + propanoyl-CoA <-> CoA + H2O + NAD(+) + (S)-methylmalonate semialdehyde | intracellular | 1.2.1.27 | - | -
RXN-14056 | (R)-methylmalonate-semialdehyde <-> (S)-methylmalonate semialdehyde | intracellular | - | - | -
MNXR21331_i | H(+) + NADH(2-) + 4-hydroxybenzoyl-acetyl-CoA <-> 3-(4-hydroxyphenyl)-3-hydroxy-propionyl-CoA + NAD(+) | intracellular | 1.1.1.35 | MetaCyc_GMCS_859_MONOMER | -
MNXR21330_i | H2O + 4-coumaroyl-CoA <-> 3-(4-hydroxyphenyl)-3-hydroxy-propionyl-CoA | intracellular | 4.2.1.17 | MetaCyc_GMCS_1020_MONOMER or MetaCyc_GMCS_1021_MONOMER or MetaCyc_GMCS_859_MONOMER or MetaCyc_GMCS_121_MONOMER or MetaCyc_GMCS_552_MONOMER | -
MNXR22324_i | H(+) + NADH(2-) + 3,22-dioxochol-4-en-24-oyl-CoA <-> NAD(+) + 22-hydroxy-3-oxochol-4-en-24-oyl-CoA | intracellular | 1.1.1.35 | MetaCyc_GMCS_859_MONOMER | -
MNXR62675_i | H(+) + NADH(2-) + propanoyl-CoA <-> CoA + NAD(+) + propanal | intracellular | 1.2.1.- | MetaCyc_GMCS_102_MONOMER | -
MNXR62629_i | H(+) + NADH(2-) + 3-oxohexanoyl-CoA <-> (S)-3-hydroxyhexanoyl-CoA + NAD(+) | intracellular | 1.1.1.35 | MetaCyc_GMCS_859_MONOMER | -
MNXR64215_i | H2O + 2 NAD(+) + UDP-N-acetyl-alpha-D-mannosamine <-> 3 H(+) + 2 NADH(2-) + UDP-N-acetyl-beta-D-mannosaminouronate | intracellular | 1.1.1.- | MetaCyc_GMCS_1572_MONOMER | -
MNXR62610_i | H(+) + NADH(2-) + 3-oxodecanoyl-CoA <-> (S)-3-hydroxydecanoyl-CoA + NAD(+) | intracellular | 1.1.1.35 | MetaCyc_GMCS_859_MONOMER | -
MNXR22345_i | H(+) + NADH(2-) + 3-[(3aS,4S,5R,7aS)-5-hydroxy-7a-methyl-1-oxo-octahydro-1H-inden-4-yl]-3-oxopropanoyl-CoA <-> NAD(+) + 3-[(3aS,4S,5R,7aS)-5-hydroxy-7a-methyl-1-oxo-octahydro-1H-inden-4-yl]-3-hydroxypropanoyl-CoA | intracellular | 1.1.1.35 | MetaCyc_GMCS_859_MONOMER | -
MNXR22344_i | H2O + (2E)-3-[(3aS,4S,5R,7aS)-5-hydroxy-7a-methyl-1-oxo-octahydro-1H-inden-4-yl]prop-2-enoyl-CoA <-> 3-[(3aS,4S,5R,7aS)-5-hydroxy-7a-methyl-1-oxo-octahydro-1H-inden-4-yl]-3-hydroxypropanoyl-CoA | intracellular | 4.2.1.- | - | -
MNXR22552_i | NADH(2-) + CO(2) + D-ribulose 5-phosphate(2-) <-> 6-phosphonatooxy-D-gluconate + NAD(+) | intracellular | 1.1.1.- | - | -
MNXR61443_i | H(+) + NADH(2-) + 2-methylacetoacetyl-CoA(4-) <-> 2-methyl-3-hydroxybutyryl-CoA + NAD(+) | intracellular | 1.1.1.178 | MetaCyc_GMCS_1015_MONOMER | -
MNXR64201_i | H2O + 2-methylbut-2-enoyl-CoA <-> 2-methyl-3-hydroxybutyryl-CoA | intracellular | 4.2.1.17 | MetaCyc_GMCS_1020_MONOMER or MetaCyc_GMCS_1021_MONOMER or MetaCyc_GMCS_859_MONOMER or MetaCyc_GMCS_121_MONOMER or MetaCyc_GMCS_552_MONOMER | -
MNXR62429_i | H(+) + NADH(2-) + acetoacetyl-CoA <-> (S)-3-hydroxybutanoyl-CoA(4-) + NAD(+) | intracellular | 1.1.1.35 | MetaCyc_GMCS_859_MONOMER | -
Dihydrolipoamide:NAD+ oxidoreductase | H(+) + NADH(2-) + lipoamide <-> (R)-dihydrolipoamide + NAD(+) | intracellular | 1.8.1.4 | MetaCyc_GMCS_1152_MONOMER | -
MNXR22320_i | H(+) + NADH(2-) + 3,24-dioxocholest-4-en-26-oyl-CoA <-> NAD(+) + 24-hydroxy-3-oxocholest-4-en-26-oyl-CoA | intracellular | 1.1.1.35 | MetaCyc_GMCS_859_MONOMER | -
MNXR61473_i | H(+) + NADH(2-) + a [lipoyl-carrier protein] N6-lipoyl-L-lysine <-> a [lipoyl-carrier protein] N6-dihydrolipoyl-L-lysine + NAD(+) | intracellular | 1.8.1.4 | MetaCyc_GMCS_1152_MONOMER | -
(S)-3-methyl-2-oxopentanoate:NAD+ 2-oxidoreductase (CoA-methylbutanoylating) | CoA + (S)-3-methyl-2-oxovalerate + NAD(+) <-> NADH(2-) + CO(2) + 2-methylbutanoyl-CoA | intracellular | 1.2.1.-, 1.2.1.25 | MetaCyc_GMCS_1152_MONOMER | -
MNXR37192_i | 2-methylbutanoyl-CoA + an [apo BCAA dehydrogenase E2 protein] N6-dihydrolipoyl-L-lysine <-> [lipoamide acyltransferase] N6-S-[2-methylbutanoyl]dihydrolipoyl-L-lysine + CoA | intracellular | 2.3.1.168 | - | -
MNXR20554_i | (S)-3-methyl-2-oxovalerate + an [apo BCAA dehydrogenase E2 protein] N6-lipoyl-L-lysine <-> [lipoamide acyltransferase] N6-S-[2-methylbutanoyl]dihydrolipoyl-L-lysine + CO(2) | intracellular | 1.2.4.4 | - | -
2-oxoglutarate:oxygen oxidoreductase (decarboxylating, ethylene-forming) | 2 H(+) + 2-oxoglutarate + dioxygen <-> 3 CO(2) + H2O + ethene | intracellular | 1.13.12.19 | - | -
MNXR9564_i | H(+) + N(omega)-hydroxyarginine + CO(2) + succinate(2-) <-> 2-oxoglutarate + dioxygen + L-argininium(1+) | intracellular | 1.14.11.34 | - | -
MNXR3069_i | D-threo-isocitrate(3-) + NADP(+) <-> CO(2) + 2-oxoglutarate + NADPH | intracellular | 1.1.1.42 | MetaCyc_GMCS_1221_MONOMER | -
MNXR3068_i | D-threo-isocitrate(3-) + NAD(+) <-> NADH(2-) + CO(2) + 2-oxoglutarate | intracellular | 1.1.1.286, 1.1.1.41 | MetaCyc_GMCS_1221_MONOMER | -
2-Oxoglutarate carboxy-lyase | H(+) + 2-oxoglutarate <-> CO(2) + 4-oxobutanoate | intracellular | 4.1.1.71 | MetaCyc_GMCS_2579_MONOMER | -
MNXR55224_i | H(+) + 1,4-dihydroxy-2-naphthoate + all-trans-Octaprenyl diphosphate <-> diphosphate(3-) + CO(2) + 2-demethylmenaquinol-8 | intracellular | 2.5.1.74 | MetaCyc_GMCS_181_MONOMER | -
MNXR710_i | H(+) + S-adenosyl-L-homocysteine + menaquinol-8 <-> S-adenosyl-L-methionine + 2-demethylmenaquinol-8 | intracellular | 2.1.1.163 | MetaCyc_GMCS_1460_MONOMER | -
MNXR21696_i | H(+) + an ubiquinol + S-adenosyl-L-homocysteine <-> S-adenosyl-L-methionine + a demethylated ubiquinol | intracellular | 2.1.1.64 | MetaCyc_GMCS_703_MONOMER or MetaCyc_GMCS_163_MONOMER | -
MNXR52141_i | S-adenosyl-L-homocysteine + a menaquinone <-> a demethylmenaquinone + S-adenosyl-L-methionine | intracellular | 2.1.1.-, 2.1.1.163 | MetaCyc_GMCS_703_MONOMER or MetaCyc_GMCS_163_MONOMER | -
MNXR24845_i | S-adenosyl-L-homocysteine + N7-methylguanine46 in tRNA <-> guanine46 in tRNA + S-adenosyl-L-methionine | intracellular | 2.1.1.33 | MetaCyc_GMCS_1904_MONOMER | -
S-Adenosyl-L-methionine:unsaturated-phospholipid methyltransferase (cyclizing) | H(+) + S-adenosyl-L-homocysteine + a phospholipid cyclopropane fatty acid <-> a phospholipid olefinic fatty acid + S-adenosyl-L-methionine | intracellular | 2.1.1.79 | MetaCyc_GMCS_1463_MONOMER or MetaCyc_GMCS_952_MONOMER | -
MNXR63990_i | 2 5'-deoxyadenosine + 2 L-methionine zwitterion + a [lipoyl-carrier protein] N6-lipoyl-L-lysine <-> 2 S-adenosyl-L-methionine + a [lipoyl-carrier protein] N6-octanoyl-L-lysine + 2 hydrogen sulfide | intracellular | 2.8.1.8 | MetaCyc_GMCS_1092_MONOMER | -
MNXR63989_i | an octanoyl-[acp] + lipoylprotein <-> a [lipoyl-carrier protein] N6-octanoyl-L-lysine + holo-[acyl-carrier protein] | intracellular | 2.3.1.181 | MetaCyc_GMCS_1091_MONOMER | -
MNXR62756_i | a [glycine-cleavage complex H protein] N6-octanoyl-L-lysine + lipoylprotein <-> a [lipoyl-carrier protein] N6-octanoyl-L-lysine + glycine cleavage system lipoyl carrier | intracellular | 2.3.1.- | - | -
MNXR63877_i | ATP + octanoate + lipoylprotein <-> diphosphate(3-) + AMP + a [lipoyl-carrier protein] N6-octanoyl-L-lysine | intracellular | - | - | -
MNXR64146_i | diphosphate(3-) + AMP + a (R)-2-hydroxy straight chain 2,3,4-saturated fatty acyl CoA <-> CoA + ATP + a (R)-2-hydroxy straight chain 2,3,4-saturated fatty acid | intracellular | 6.2.1.- | - | -
MNXR61937_i | diphosphate(3-) + AMP + deoxyribonucleotide <-> deoxyribonucleotide + ATP + (deoxynucleotides)(m) | intracellular | 6.5.1.1 | MetaCyc_GMCS_1716_MONOMER or MetaCyc_GMCS_1600_MONOMER | -
MNXR61938_i | DNA + NAD(+) + (deoxynucleotides)(m) <-> AMP + beta-nicotinamide D-ribonucleotide + (deoxynucleotides)(m) | intracellular | 6.5.1.2 | MetaCyc_GMCS_1716_MONOMER or MetaCyc_GMCS_1600_MONOMER or MetaCyc_GMCS_771_MONOMER | -
MNXR63932_i | H(+) + a 1,2-diacylglycerol-3-phosphate + CTP(3-) <-> diphosphate(3-) + a CDP-2,3,4-saturated-diacylglycerol | intracellular | 2.7.7.41 | MetaCyc_GMCS_522_MONOMER | -
MNXR36946_i | H2O + ribonucleoside triphosphate <-> H(+) + diphosphate(3-) + a nucleoside monophosphate | intracellular | 3.6.1.19 | MetaCyc_GMCS_1619_MONOMER | -
MNXR36846_i | DNA <-> DNA + a nucleoside monophosphate | intracellular | 3.1.11.2 | MetaCyc_GMCS_1040_MONOMER | -
RXN0-7023 | RNase R degradation substrate RNA: + H2O <-> a nucleoside monophosphate + a diribonucleotide: | intracellular | - | MetaCyc_GMCS_1119_MONOMER | -
MNXR37944_i | a tRNA precursor with a 5' extension and a long 3' trailer <-> a tRNA precursor with a 5' extension + a nucleoside monophosphate | intracellular | 3.1.13.1 | MetaCyc_GMCS_1119_MONOMER | -
MNXR37999_i | ribonucleoside diphosphate + a tRNA precursor with a 5' extension <-> a tRNA precursor with a 5' extension and a short 3' extension + phosphate | intracellular | 2.7.7.56 | MetaCyc_GMCS_1748_MONOMER or MetaCyc_GMCS_1278_MONOMER | -
MNXR37998_i | a tRNA precursor with a 5' extension and a long 3' trailer <-> a tRNA precursor with a 5' extension and a short 3' extension + a nucleoside monophosphate | intracellular | 3.1.13.1 | MetaCyc_GMCS_484_MONOMER | -
MNXR19665_i | a tRNA precursor with a 5' extension and a short 3' extension <-> a single-stranded RNA + a tRNA precursor with a short 3' extension | intracellular | 3.1.26.5 | MetaCyc_GMCS_1764_MONOMER | -
MNXR19663_i | RNase III mRNA processing substrate <-> RNase III processing product mRNA + 2 a single-stranded RNA | intracellular | 3.1.26.3 | MetaCyc_GMCS_2562_MONOMER | -
MNXR24308_i | a tRNA precursor with a 5' extension <-> a single-stranded RNA + an uncharged tRNA | intracellular | 3.1.26.5 | - | -
MNXR24322_i | 5S rRNA + 2 a single-stranded RNA <-> 9S rRNA | intracellular | 3.1.26.12 | MetaCyc_GMCS_376_MONOMER | -
MNXR19661_i | RNase E degradation substrate mRNA <-> a single-stranded RNA | intracellular | 3.1.26.12 | MetaCyc_GMCS_376_MONOMER | -
MNXR24323_i | RNase G degradation substrate mRNA <-> 2 a single-stranded RNA | intracellular | 3.1.26.12 | MetaCyc_GMCS_376_MONOMER | -
MNXR24321_i | RNase E mRNA processing substrate <-> RNase E processing product mRNA + a single-stranded RNA | intracellular | 3.1.26.12 | MetaCyc_GMCS_376_MONOMER | -
MNXR38000_i | ribonucleoside diphosphate + an uncharged tRNA <-> a tRNA precursor with a short 3' extension + phosphate | intracellular | 2.7.7.56 | MetaCyc_GMCS_1748_MONOMER or MetaCyc_GMCS_1278_MONOMER | -
MNXR38002_i | a tRNA precursor with a short 3' extension <-> an uncharged tRNA + a nucleoside monophosphate | intracellular | 3.1.13.5 | MetaCyc_GMCS_2172_MONOMER | -
5'-ribonucleotide phosphohydrolase | H2O + a nucleoside monophosphate <-> ribonucleoside + phosphate | intracellular | 3.1.3.31, 3.1.3.5 | MetaCyc_GMCS_740_MONOMER | -
MNXR61655_i | H2O + a RNA-DNA hybrid <-> DNA + a nucleoside monophosphate | intracellular | 3.1.26.4 | MetaCyc_GMCS_535_MONOMER | -
MNXR61639_i | H2O + oligonucleotide <-> a nucleoside monophosphate | intracellular | 3.1.13.3 | MetaCyc_GMCS_2111_MONOMER | -
MNXR38001_i | a tRNA precursor with a 5' extension and a short 3' extension <-> a tRNA precursor with a 5' extension + a nucleoside monophosphate | intracellular | 3.1.13.5 | MetaCyc_GMCS_2172_MONOMER | -
MNXR61640_i | a nucleoside monophosphate + polynucleotide <-> a tRNA precursor | intracellular | 3.1.13.5 | MetaCyc_GMCS_2172_MONOMER | -
MNXR24844_i | ATP + a tRNA precursor + 2 CTP(3-) <-> 3 diphosphate(3-) + a tRNA containing a 3' CCA end | intracellular | 2.7.7.72 | MetaCyc_GMCS_1748_MONOMER | -
MNXR55232_i | 2-Amino-4-hydroxy-6-hydroxymethyl-7,8-dihydropteridine diphosphate + 4-(β-D-ribofuranosyl)aminobenzene-5'-phosphate <-> 2 H(+) + diphosphate(3-) + 7,8-H2pterin-6-yl-methyl-4-(β-D-ribofuranosyl)aminobenzene 5'-phosphate | intracellular | - | MetaCyc_GMCS_1314_MONOMER or MetaCyc_GMCS_1076_MONOMER | -
diphosphate phosphohydrolase | H(+) + 2 phosphate <-> diphosphate(3-) + H2O | intracellular | 3.6.1.1 | MetaCyc_GMCS_1070_MONOMER | -
MNXR24870_i | diphosphate(3-) + a uridylylated PII protein <-> a PII protein + UTP (3-) | intracellular | 2.7.7.59 | MetaCyc_GMCS_2250_MONOMER | -
RXN-14118 | CTP(3-) + H2O <-> UTP (3-) + NH4(+) | intracellular | - | MetaCyc_GMCS_1860_MONOMER | -
MNXR20390_i | a [glycine-cleavage complex H protein] N6-aminomethyldihydrolipoyl-L-lysine + (6S)-5,6,7,8-tetrahydrofolate <-> a [glycine-cleavage complex H protein] N6-dihydrolipoyl-L-lysine + NH4(+) + (6R)-5,10-methylenetetrahydrofolate | intracellular | 2.1.2.10 | MetaCyc_GMCS_1961_MONOMER or MetaCyc_GMCS_1089_MONOMER | -
MNXR23378_i | H(+) + NADH(2-) + a [glycine-cleavage complex H protein] N6-lipoyl-L-lysine <-> a [glycine-cleavage complex H protein] N6-dihydrolipoyl-L-lysine + NAD(+) | intracellular | 1.8.1.4 | - | -